Pathway: Nucleotide excision repair - Bacillus sp. SD-4
KEGG pathway basd03420
Organism: Bacillus sp. SD-4 (Prokaryotes > Bacteria > Bacilli > Bacillus)
The steps and any description are KEGG's general ones. This genome's genes are matched to them by orthology.
Class: Genetic Information Processing > Replication and repair

## Genes
* mfd (LCG60_26775): (GenBank) transcription-repair coupling factor [K03723; EC 5.6.2.4]
* uvrA (LCG60_18750): (GenBank) excinuclease ABC subunit UvrA [K03701]
* uvrB (LCG60_18755): (GenBank) excinuclease ABC subunit B [K03702]
* uvrC (LCG60_03635): (GenBank) excinuclease ABC subunit C [K03703]
* LCG60_08810: UvrD-helicase domain-containing protein [K03657; EC 5.6.2.4]
* LCG60_15185: ATP-dependent helicase [K03657; EC 5.6.2.4]
* LCG60_16030: UvrD-helicase domain-containing protein [K03657; EC 5.6.2.4]
* pcrA (LCG60_22950): (GenBank) DNA helicase PcrA [K03657; EC 5.6.2.4]
* polA (LCG60_03945): (GenBank) DNA polymerase I [K02335; EC 2.7.7.7]
* ligA (LCG60_22955): (GenBank) NAD-dependent DNA ligase LigA [K01972; EC 6.5.1.2]
